# Cardiolipin Biosynthesis CL(11:0/21:0/22:0/23:0) (SMP0185565)

Organism: Homo sapiens
Category: Metabolite Pathway / Metabolic

## Summary
Cardiolipin (CL) is an important component of the inner mitochondrial membrane where it constitutes about 20% of the total lipid composition. It is essential for the optimal function of numerous enzymes that are involved in mitochondrial energy metabolism (Wikipedia). Cardiolipin biosynthesis occurs mainly in the mitochondria, but there also exists an alternative synthesis route for CDP-diacylglycerol that takes place in the endoplasmic reticulum. This second route may supplement this pathway. All membrane-localized enzymes are coloured dark green in the image. First, dihydroxyacetone phosphate (or glycerone phosphate) from glycolysis is used by the cytosolic enzyme glycerol-3-phosphate dehydrogenase [NAD(+)] to synthesize sn-glycerol 3-phosphate. Second, the mitochondrial outer membrane enzyme glycerol-3-phosphate acyltransferase esterifies an acyl-group to the sn-1 position of sn-glycerol 3-phosphate to form 1-acyl-sn-glycerol 3-phosphate (lysophosphatidic acid or LPA). Third, the enzyme 1-acyl-sn-glycerol-3-phosphate acyltransferase converts LPA into phosphatidic acid (PA or 1,2-diacyl-sn-glycerol 3-phosphate) by esterifying an acyl-group to the sn-2 position of the glycerol backbone. PA is then transferred to the inner mitochondrial membrane to continue cardiolipin synthesis. Fourth, magnesium-dependent phosphatidate cytidylyltransferase catalyzes the conversion of PA into CDP-diacylglycerol. Fifth, CDP-diacylglycerol--glycerol-3-phosphate 3-phosphatidyltransferase synthesizes phosphatidylglycerophosphate (PGP). Sixth, phosphatidylglycerophosphatase and protein-tyrosine phosphatase dephosphorylates PGP to form phosphatidylglycerol (PG). Last, cardiolipin synthase catalyzes the synthesis of cardiolipin by transferring a phosphatidyl group from a second CDP-diacylglycerol to PG. It requires a divalent metal cation cofactor.

## References
PMID 16678169, PMID 21173190, PMID 22409430, PMID 18238778, PMID 16460752, PMID 24549054, PMID 7772607, PMID 14702039, PMID 17974005